SRR9220383.asm1 (Gibbons-Lab/2021_microbiome_course_data): genome-scale metabolic model of an organism or community that the file does not name
File SRR9220383.asm1.xml.gz in the GitHub repository Gibbons-Lab/2021_microbiome_course_data.
Description: This model was built with CarveMe version 1.5.1

The model has 2106 reactions, 1366 metabolites and 547 genes. Metabolites by compartment: cytosol 886, extracellular space 244, periplasm 236.
The model file names no subsystems; reactions are grouped by the subsystem or pathway that their identifiers have in BiGG, VMH, KEGG or MetaCyc, so a group may be only a fragment of its pathway.

Subsystems (reactions, genes):
- Exchange and demand reactions: 244, 0
- Transport, Inner Membrane: 201, 95
- Transport: 159, 125
- Cofactor and Prosthetic Group Biosynthesis: 99, 70
- Alternate Carbon Metabolism: 98, 71
- Nucleotide Salvage Pathway: 95, 45
- Glycerophospholipid metabolism: 88, 8
- Transport, Outer Membrane Porin: 82, 1
- PHAs Metabolism: 68, 2
- Cell Envelope Biosynthesis: 46, 23
- Reactions with no subsystem: 46, 28
- Transport, extracellular: 45, 27
- Amino Acid Metabolism: 42, 24
- Inorganic Ion Transport and Metabolism: 42, 35
- Arginine and proline metabolism: 30, 19
- Purine and Pyrimidine Biosynthesis: 28, 31
- Methionine Metabolism: 27, 15
- Murein Recycling: 26, 10
- Glycolysis / Gluconeogenesis: 25, 27
- Transport, Outer Membrane: 21, 0
- Fatty Acid Metabolism: 20, 11
- Tyrosine, Tryptophan, and Phenylalanine Metabolism: 20, 24
- Cofactor and Prosthetic Group Metabolism: 19, 17
- Valine, leucine, and isoleucine metabolism: 18, 16
- Threonine and Lysine Metabolism: 16, 20
- Pentose phosphate pathway: 14, 14
- Cysteine Metabolism: 13, 13
- Amino acids and related molecules: 13, 9
- Nucleotide Metabolism: 13, 12
- Histidine metabolism: 13, 11
- Folate Metabolism: 13, 11
- Membrane Lipid Metabolism: 12, 4
- Citric Acid Cycle: 12, 14
- Purine metabolism: 12, 9
- Glycine and Serine Metabolism: 12, 15
- ATP-driven transport: 12, 15
- Starch and sucrose metabolism: 12, 11
- Butanoate metabolism: 11, 11
- Pyruvate metabolism: 11, 13
- Murein Biosynthesis: 11, 4
- Oxidative Phosphorylation: 11, 15
- Alternate Carbon and Nitrogen source, Amines and Polyamines Metabolism: 11, 2
- Xenobiotic tolerance: 10, 1
- Polyprenyl Metabolism: 8, 3
- Metabolite Repair: 8, 2
- Alternate Carbon, Levulinate Metabolism: 7, 1
- Glycine, serine and threonine metabolism: 7, 6
- Lipid Metabolism: 7, 4
- Fatty acid activation: 7, 6
- Glutamate metabolism: 7, 13
- Pentose and glucuronate interconversions: 6, 3
- Transport of unknown mechanism: 6, 0
- Nitrogen metabolism: 6, 4
- Carbohydrates and related molecules: 6, 4
- Iron uptake and metabolism: 6, 2
- Transport, ABC system: 5, 11
- Fructose and mannose metabolism: 5, 4
- Lysine metabolism: 5, 3
- Thiamine metabolism: 5, 4
- Alanine and Aspartate Metabolism: 5, 10
- Aromatic Compound degradation: 5, 3
- Secondary transporters: 5, 3
- Folate biosynthesis: 5, 3
- Valine, leucine and isoleucine degradation: 5, 3
- Aromatic Compounds Degradation, B Ketoadipate pathway: 4, 1
- Redox Metabolism: 4, 5
- Methylglyoxal Metabolism: 4, 7
- Pyrimidine metabolism: 4, 3
- Glyoxylate and dicarboxylate metabolism: 4, 3
- Glyoxylate Metabolism: 4, 3
- Sterol Biosynthesis: 4, 1
- Fatty acid synthesis: 4, 1
- Xylan Metabolism: 4, 2
- Vitamins and Cofactor Biosynthesis: 4, 2
- Central Metabolism: 3, 3
- Amino acid metabolism: Valine, Leucine and Isoleucine biosynthesis: 3, 3
- Lysine biosynthesis: 3, 3
- Purine metabolism (De novo): 3, 4
- Transport, solvent extrusion: 3, 2
- PEP-dependent transporter: 3, 2
- Galactose metabolism: 3, 2
- Energy Production and Conversion: 3, 1
- Inositol phosphate metabolism: 3, 2
- Anaplerotic Reactions: 3, 4
- Nucleotides and nucleic acids: 3, 2
- Cell Wall/Membrane/Envelope Metabolism: 3, 2
- Benzoate degradation: 2, 1
- Riboflavin metabolism: 2, 3
- Selenoamino acid metabolism: 2, 2
- Stickland Reaction: 2, 2
- Other Amino Acid Metabolism: 2, 3
- One carbon pool by folate: 2, 2
- NAD Metabolism: 2, 2
- Fatty Acid Degradation: 2, 6
- Glucan Metabolism: 2, 2
- Terpenoid backbone biosynthesis: 2, 1
- Sulfur metabolism: 2, 0
- Channel-type facilitator: 2, 1
- Biomass and maintenance functions: 2, 1
- Vitamin B6 metabolism: 2, 1
- TCA cycle: 2, 3
- Inorganic polyphosphates metabolism: 2, 1
- Pantothenate and CoA biosynthesis: 1, 0
- Aminosugars metabolism: 1, 1
- Alternate Carbon, Butanediol Metabolism: 1, 1
- Nucleotides: 1, 1
- Coenzymes and prosthetic groups: 1, 1
- Amino acid metabolism: Cysteine and Methionine metabolism: 1, 2
- IMP Biosynthesis: 1, 2
- Glycerolipid metabolism: 1, 4
- Phenylalanine, tyrosine and tryptophan biosynthesis: 1, 2
- Cofactor and Prosthetic Group Biosynthesis, Pantothenate and CoA Biosynthesis: 1, 1
- Alanine, aspartate and glutamate metabolism: 1, 1
- Cell Envelope Biosynthesis, Cellulose Metabolism: 1, 1
- Other function: 1, 1
- Carbon metabolism: 1, 0
- Heavy Metal Tolerance: 1, 1
- Membrane bioenergetics: 1, 1
- Alternate Carbon and Nitrogen source, D Amino acids Metabolism: 1, 0
- Pyrimidine catabolism: 1, 2
- Methionine Salvage: 1, 0
- Cholesterol metabolism: 1, 2
- Lysine degradation: 1, 0
- Glutathione metabolism: 1, 1
- Sulfite metabolism: 1, 0
- Citrate cycle (TCA cycle): 1, 1
- Lipids: 1, 1
- Fatty acid elongation: 1, 1
- L-alpha-aminoadipic acid (L-AAA) biosynthesis: 1, 0
- Laminarine Metabolism: 1, 2
- Mannan Metabolism: 1, 0
- Alternate Carbon: 1, 1
- Cofactor and Prosthetic Group Biosynthesis, Terpenoid backbone biosynthesis: 1, 1
- Cofactor biosynthesis: Folate biosynthesis: 1, 1
- Nicotinate and nicotinamide metabolism: 1, 1
- Other: 1, 0
- Nitrite metabolism: 1, 1
- Ubiquinone and other terpenoid-quinone biosynthesis: 1, 0
- ORN transport: 1, 1
- Phenylalanine metabolism: 1, 0
- Pyruvate metabolism/TCA Reactions: 1, 1
- Calvin cycle/Pentose phosphate pathway: 1, 1
- Propanoate metabolism: 1, 2
- CoA Biosynthesis: 1, 1
- Translation: 1, 2
- Raffinose Metabolism: 1, 1
- Alternate Carbon source: 1, 1
- Oxidoreduction of electron transfer metabolites: 1, 1
- Phosphate and sulfur: 1, 0
- Thiamin Biosynthesis: 1, 1
- Tryptophan metabolism: 1, 4
- Aminosugar metabolism: 1, 1
- Peptidoglycan Metabolism: 1, 1

Biomass reaction Biomass reaction: 0.000223 10-Formyltetrahydrofolate + 0.513689 L-Alanine + 0.000223 S-Adenosyl-L-methionine + 0.295792 L-Arginine + 0.241055 L-Asparagine + 0.241055 L-Aspartate + 54.1248 ATP + 0.005205 Calcium + 0.005205 Chloride + 0.000576 Coenzyme A + 0.0001 Co2+ + 0.133508 CTP + 0.000709 Copper + 0.09158 L-Cysteine + 0.026166 DATP + 0.027017 DCTP + 0.027017 DGTP + 0.026166 DTTP + 0.000223 Flavin adenine dinucleotide oxidized + 0.006715 Fe2+ + 0.007808 Iron (Fe3+) + 0.26316 L-Glutamine + 0.26316 L-Glutamate + 0.612638 Glycine + 0.215096 GTP + 48.6015 H2O + 0.094738 L-Histidine + 0.290529 L-Isoleucine + 0.195193 Potassium + 0.450531 L-Leucine + 0.343161 L-Lysine + 0.153686 L-Methionine + 0.008675 Magnesium + 0.000223 5,10-Methylenetetrahydrofolate + 0.000691 Manganese + 0.0001 Menaquinol 8 + 0.001831 Nicotinamide adenine dinucleotide + 0.000447 Nicotinamide adenine dinucleotide phosphate + 0.185265 L-Phenylalanine + 0.221055 L-Proline + 0.000223 Pyridoxal 5'-phosphate + 0.000223 Riboflavin C17H20N4O6 + 0.215792 L-Serine + 0.004338 Sulfate + 0.000223 5,6,7,8-Tetrahydrofolate + 0.000223 Thiamine diphosphate + 0.253687 L-Threonine + 0.056843 L-Tryptophan + 0.137896 L-Tyrosine + 0.1 Undecaprenyl-diphospho-N-acetylmuramoyl-(N-acetylglucosamine)-L-ala-D-glu-meso-2,6-diaminopimeloyl-D-ala-D-ala + 0.144104 UTP + 0.423162 L-Valine + 0.000341 Zinc => 53.95 ADP + 53.95 H+ + 53.9457 Phosphate + 0.773903 Diphosphate